Lactobacillus animalis strain P38 (Tjmoutinho/Lactobacillus): Cysteine and methionine metabolism
Organism: Ligilactobacillus animalis
8 reactions and 8 genes.
The model file names no subsystems; reactions are grouped by the subsystem or pathway that their identifiers have in BiGG, VMH, KEGG or MetaCyc, so a group may be only a fragment of its pathway.

1. Methylthioadenosine methylthioribohydrolase (rxn01021_c), EC 3.2.2.16, 3.2.2.9
   H2O + 5-Methylthioadenosine ⇌ Adenine + 5-Methylthio-D-ribose  (cytosol)
   Genes: 1605_._14_._peg_._806 and 1605_._14_._peg_._806

2. S-Adenosyl-L-homocysteine homocysteinylribohydrolase (rxn00143_c), EC 3.2.2.9
   H2O + S-Adenosyl-homocysteine ⇌ Adenine + S-Ribosylhomocysteine  (cytosol)
   Genes: 1605_._14_._peg_._806 and 1605_._14_._peg_._806

3. 3-Mercaptolactate:NAD+ oxidoreductase (rxn02228_c), EC 1.1.1.27
   NAD + 3-Mercaptolactate ⇌ NADH + H+ + Mercaptopyruvate  (cytosol)
   Genes: 1605_._14_._peg_._1657 or 1605_._14_._peg_._669

4. Succinyl-CoA:L-homoserine O-succinyltransferase (rxn01304_c), EC 2.3.1.46
   Succinyl-CoA + L-Homoserine → CoA + O-Succinyl-L-homoserine  (cytosol)
   Genes: 1605_._14_._peg_._523

5. S-Adenosyl-L-methionine:L-homocysteine S-methyltransferase (rxn00452_c), EC 2.1.1.10
   S-Adenosyl-L-methionine + Homocysteine → S-Adenosyl-homocysteine + L-Methionine + H+  (cytosol)
   Genes: 1605_._14_._peg_._135

6. ATP:L-methionine S-adenosyltransferase (rxn00126_c), EC 2.5.1.6
   H2O + ATP + L-Methionine → Phosphate + PPi + S-Adenosyl-L-methionine + H+  (cytosol)
   Genes: 1605_._14_._peg_._645

7. O3-acetyl-L-serine:hydrogen-sulfide 2-amino-2-carboxyethyltransferase (rxn00649_c), EC 2.5.1.47, 2.5.1.65
   H2S + O-Acetyl-L-serine → Acetate + L-Cysteine  (cytosol)
   Genes: 1605_._14_._peg_._522

8. L-Cysteine hydrogen-sulfide-lyase (deaminating; pyruvate-forming) (rxn00566_c), EC 4.1.99.1, 4.4.1.1, 4.4.1.28
   H2O + L-Cysteine → NH3 + Pyruvate + H+ + H2S  (cytosol)
   Genes: 1605_._14_._peg_._123